AGORA 1.03 Bacillus thuringiensis serovar thuringiensis str. T01001: genome-scale metabolic model of Bacillus thuringiensis serovar thuringiensis str. T01001
AGORA reconstructs the metabolism of human gut microbes semi-automatically (Magnusdottir et al. 2017, PMID 27893703).

The model has 1616 reactions, 1321 metabolites and 1248 genes. Metabolites by compartment: cytosol 1162, extracellular space 159.

Subsystems (reactions, genes):
- Transport, extracellular: 186, 198
- Glycerophospholipid metabolism: 179, 37
- Exchange/demand reaction: 171, 127
- Fatty acid synthesis: 125, 32
- Cell wall biosynthesis: 78, 43
- Nucleotide interconversion: 74, 50
- Valine, leucine, and isoleucine metabolism: 45, 44
- Arginine and proline metabolism: 40, 63
- Glycolysis/gluconeogenesis: 35, 44
- Methionine and cysteine metabolism: 33, 45
- Folate metabolism: 29, 28
- Citric acid cycle: 28, 30
- Starch and sucrose metabolism: 25, 12
- Pyrimidine synthesis: 24, 19
- Glycine, serine, alanine, and threonine metabolism: 23, 30
- Pyruvate metabolism: 22, 29
- Pentose phosphate pathway: 22, 28
- Ubiquinone and other terpenoid-quinone biosynthesis: 21, 14
- NAD metabolism: 20, 22
- Reactions with no subsystem: 20, 40
- Pyrimidine catabolism: 19, 18
- Peptide metabolism: 18, 7
- Biotin metabolism: 16, 14
- Histidine metabolism: 16, 24
- Vitamin B12 metabolism: 14, 8
- Aminosugar metabolism: 14, 20
- Vitamin B2 metabolism: 14, 18
- Terpenoid backbone biosynthesis: 14, 10
- Propanoate metabolism: 13, 31
- Glyoxylate and dicarboxylate metabolism: 13, 14
- Butanoate metabolism: 13, 19
- Tryptophan metabolism: 13, 18
- Phenylalanine metabolism: 13, 37
- Alanine and aspartate metabolism: 12, 30
- CoA synthesis: 11, 15
- Glutamate metabolism: 11, 14
- Purine synthesis: 11, 12
- Thiamine metabolism: 11, 10
- Purine catabolism: 10, 17
- Heme synthesis: 10, 14
- Fructose and mannose metabolism: 10, 12
- Lysine metabolism: 9, 10
- Fatty acid oxidation: 9, 9
- Urea cycle: 9, 13
- Vitamin B6 metabolism: 8, 7
- Pentose and glucuronate interconversions: 7, 16
- Sulfur metabolism: 7, 13
- Tyrosine metabolism: 6, 21
- Oxidative phosphorylation: 6, 13
- Unassigned: 6, 7
- beta-Alanine metabolism: 5, 6
- Galactose metabolism: 5, 15
- Nitrogen metabolism: 5, 6
- Nucleotide salvage pathway: 4, 5
- Tetrahydrobiopterin metabolism: 4, 4
- Cholesterol metabolism: 4, 4
- Lipopolysaccharide biosynthesis: 4, 4
- Glutathione metabolism: 3, 8
- Ascorbate and aldarate metabolism: 3, 4
- Miscellaneous: 3, 7
- Inositol phosphate metabolism: 3, 1
- ROS detoxification: 3, 17
- Aminobenzoate degradation: 2, 3
- Nucleotide sugar metabolism: 2, 4
- tRNA Charging: 2, 2
- Biosynthesis of siderophore group nonribosomal peptides: 2, 8
- Squalene and cholesterol synthesis: 2, 2
- Naphthalene degradation: 2, 3
- Plant polysaccharide degradation: 2, 2
- Bile acid synthesis: 2, 4
- Selenoamino acid metabolism: 2, 8
- Benzoate degradation: 1, 2
- Phosphonate and phosphinate metabolism: 1, 1
- Taurine and hypotaurine metabolism: 1, 2
- O-Glycan degradation: 1, 1
- Aminophosphonate metabolism: 1, 1
- Vitamin A metabolism: 1, 3
- Lipoate metabolism: 1, 1
- Carbon fixation in photosynthetic organisms: 1, 1
- Others: 1, 1

Biomass reaction biomass058: 0.0079397 10-Formyltetrahydrofolate + 0.0079397 2-Demethylmenaquinone 8 + 0.0079397 5-Methyltetrahydrofolate + 0.0079397 acyl carrier protein + 0.0018061 Peptidoglycan polymer (n subunits) + 0.0079397 Adenosylcobalamin + 0.0018061 Anteisoheptadecanoyllipoteichoic acid (n=24), linked, unsubstituted + 0.0018061 Anteisoheptadecanoyllipoteichoic acid (n=24), linked, N-acetyl-D-glucosamine + 0.0018061 Anteisoheptadecanoyllipoteichoic acid (n=24), linked, D-alanine substituted + 0.0018061 Anteisoheptadecanoyllipoteichoic acid (n=24), linked, glucose substituted + 0.26756 L-alanine + 0.0079397 S-Adenosyl-L-methionine + 0.1934 L-argininium(1+) + 0.14833 L-asparagine + 0.14833 L-aspartate(1-) + 41.2914 ATP + 0.0079397 calcium(2+) + 0.0079397 Chloride + 0.0085871 cardiolipin (tetraoctadecanoyl, n-C18:0) + 0.0085871 cardiolipin (14-methyl-hexadecanoyl, anteiso-C17) + 0.0085871 cardiolipin (15-methyl-hexadecanoyl, iso-C17) + 0.0079397 Coenzyme A + 0.0079397 Co2+ + 0.026124 CTP + 0.0079397 Cu2+ + 0.056954 L-cysteine + 0.017559 dATP + 0.009319 dCTP + 0.009319 dGTP + DNA replication + 0.017559 dTTP + 0.0079397 Flavin adenine dinucleotide oxidized + 0.0079397 Fe2+ + 0.0079397 Fe3+ + 0.26101 L-glutamine + 0.26101 L-glutamate(1-) + 0.40933 Glycine + 0.0018061 glycerol teichoic acid (n=45), linked, unsubstituted + 0.0018061 glycerol teichoic acid (n=45), linked, D-ala substituted + 0.0018061 glycerol teichoic acid (n=45), linked, glucose substituted + 0.0079397 Reduced glutathione + 0.042403 GTP + 41.257 proton + 0.081948 L-histidine + 0.0018061 Isoheptadecanoyllipoteichoic acid (n=24), linked, unsubstituted + 0.0018061 Isoheptadecanoyllipoteichoic acid (n=24), linked, N-acetyl-D-glucosamine + 0.0018061 Isoheptadecanoyllipoteichoic acid (n=24), linked, D-alanine substituted + 0.0018061 Isoheptadecanoyllipoteichoic acid (n=24), linked, glucose substituted + 0.27043 L-isoleucine + 0.0079397 potassium + 0.34746 L-leucine + 0.3237 L-lysinium(1+) + 0.1135 L-methionine + 0.0079397 magnesium + 0.0079397 Mn2+ + 0.0079397 Menaquinone 8 + 0.0079397 Nicotinamide adenine dinucleotide + 0.0079397 Nicotinamide adenine dinucleotide phosphate + 0.0085871 phosphatidylethanolamine (dioctadecanoyl, n-C18:0) + 0.0085871 Phosphatidylethanolamine (14-methyl-hexadecanoyl, anteiso-C17) + 0.0085871 Phosphatidylethanolamine (15-methyl-hexadecanoyl, iso-C17) + 0.0085871 Phosphatidylglycerol (dioctadecanoyl, n-C18:0) + 0.0085871 Phosphatidylglycerol (14-methyl-hexadecanoyl, anteiso-C17) + 0.0085871 Phosphatidylglycerol (15-methyl-hexadecanoyl, iso-C17) + 0.17619 L-phenylalanine + 0.0079397 Protoheme + 0.16103 L-proline + Protein biosynthesis + 0.0079397 Putrescine + 0.0079397 Pyridoxal 5-phosphate + 0.0079397 Ubiquinone-8 + 0.0079397 Riboflavin + RNA transcription + 0.21675 L-serine + 0.0079397 Siroheme + 0.0079397 sulfate + 0.0079397 Spermidine + 0.0018061 Stearoyllipoteichoic acid (n=24), linked, unsubstituted + 0.0018061 Stearoyllipoteichoic acid (n=24), linked, N-acetyl-D-glucosamine + 0.0018061 Stearoyllipoteichoic acid (n=24), linked, D-alanine substituted + 0.0018061 Stearoyllipoteichoic acid (n=24), linked, glucose substituted + 0.0018061 minor teichoic acid (acetylgalactosamine glucose phosphate, n=30) + 0.0079397 5,6,7,8-Tetrahydrofolate + 0.0079397 Thiamine diphosphate + 0.18684 L-threonine + 0.054496 L-tryptophan + 0.11104 L-tyrosine + 0.0018061 Undecaprenyl diphosphate + 0.028225 UTP + 0.30772 L-valine + 0.0079397 Zinc => 0.0072242 Peptidoglycan polymer (n-1 subunits) + 41.257 ADP + 0.0079397 apoprotein + Produced biomass + 0.0079397 Cobinamide + 0.0079397 5,6-Dimethylbenzimidazole + 45.354 Water + 41.2491 hydrogenphosphate + 0.1849 Diphosphate